# Alanine, aspartate and glutamate metabolism - Acinetobacter baumannii AB0057
KEGG pathway abn00250
Organism: Acinetobacter baumannii AB0057 (Prokaryotes > Bacteria > other Gammaproteobacteria > Acinetobacter)
Derived from the reference map by orthology, which does not show that the pathway is active here.
Class: Metabolism > Amino acid metabolism

[GABA (gamma-Aminobutyrate) shunt (module M00027, partly present)]
1) L-Glutamate => 4-Aminobutanoate. Reaction R00261. No gene is listed for this step.
2) 4-Aminobutanoate <=> Succinate semialdehyde. 4-Aminobutanoate + 2-Oxoglutarate <=> Succinate semialdehyde + L-Glutamate (R01648, EC 2.6.1.19). Catalysed by 4-aminobutyrate aminotransferase: AB57_3728.
3) Succinate semialdehyde => Succinate. Succinate semialdehyde + NAD+ + H2O <=> Succinate + NADH + H+ (R00713, EC 1.2.1.16). Catalysed by succinate-semialdehyde dehydrogenase / glutarate-semialdehyde dehydrogenase: gabD (AB57_0901), gabD (AB57_1561), gabD (AB57_3727). Alternatively: Succinate semialdehyde + NADP+ + H2O <=> Succinate + NADPH + H+ (R00714, EC 1.2.1.16, 1.2.1.79). Catalysed by succinate-semialdehyde dehydrogenase / glutarate-semialdehyde dehydrogenase: gabD.

[Further reactions]
- L-Glutamate <=> Ammonia + 2-Oxoglutarate. L-Glutamate + NAD+ + H2O <=> 2-Oxoglutarate + Ammonia + NADH + H+ (R00243, EC 1.4.1.3). Catalysed by glutamate dehydrogenase (NAD(P)+): AB57_3588.
- L-Glutamate <=> Ammonia + 2-Oxoglutarate. L-Glutamate + NADP+ + H2O <=> 2-Oxoglutarate + Ammonia + NADPH + H+ (R00248, EC 1.4.1.13, 1.4.1.3, 1.4.1.4). Catalysed by glutamate dehydrogenase (NAD(P)+): AB57_3588; glutamate dehydrogenase (NADP+): AB57_1107; glutamate synthase (NADPH) large chain: AB57_3640; glutamate synthase (NADPH) small chain: AB57_3639.
- L-Glutamine + 2-Oxoglutarate => L-Glutamate. 2 L-Glutamate + NADP+ <=> L-Glutamine + 2-Oxoglutarate + NADPH + H+ (R00114, EC 1.4.1.13). Catalysed by glutamate synthase (NADPH) large chain: AB57_3640; glutamate synthase (NADPH) small chain: AB57_3639.
- L-Glutamate => L-Glutamine. ATP + L-Glutamate + Ammonia <=> ADP + Orthophosphate + L-Glutamine (R00253, EC 6.3.1.2). Catalysed by glutamine synthetase: AB57_2783.
- L-Glutamine => Ammonia + L-Glutamate. L-Glutamine + H2O <=> L-Glutamate + Ammonia (R00256, EC 3.5.1.2, 3.5.1.38, 6.3.5.5). Catalysed by glutaminase: AB57_1038; carbamoyl-phosphate synthase large subunit: AB57_3102; carbamoyl-phosphate synthase small subunit: AB57_3101; glutamin-(asparagin-)ase: AB57_1697.
- L-Glutamine => Carbamoyl phosphate. 2 ATP + L-Glutamine + HCO3- + H2O <=> 2 ADP + Orthophosphate + L-Glutamate + Carbamoyl phosphate (R00575, EC 6.3.5.5). Catalysed by carbamoyl-phosphate synthase large subunit: AB57_3102; carbamoyl-phosphate synthase small subunit: AB57_3101.
- L-Glutamine => D-Glucosamine 6-phosphate. L-Glutamine + D-Fructose 6-phosphate <=> L-Glutamate + D-Glucosamine 6-phosphate (R00768, EC 2.6.1.16). Catalysed by glutamine---fructose-6-phosphate transaminase (isomerizing): AB57_3845.
- L-Glutamine => 5-Phosphoribosylamine. 5-Phosphoribosylamine + Diphosphate + L-Glutamate <=> L-Glutamine + 5-Phospho-alpha-D-ribose 1-diphosphate + H2O (R01072, EC 2.4.2.14). Catalysed by amidophosphoribosyltransferase: AB57_2607.
- (S)-1-Pyrroline-5-carboxylate <=> L-Glutamate. (S)-1-Pyrroline-5-carboxylate + NAD+ + 2 H2O <=> L-Glutamate + NADH + H+ (R00707, EC 1.2.1.88). Catalysed by RHH-type transcriptional regulator, proline utilization regulon repressor / proline dehydrogenase / delta 1-pyrroline-5-carboxylate dehydrogenase: putA (AB57_1770).
- (S)-1-Pyrroline-5-carboxylate <=> L-Glutamate. (S)-1-Pyrroline-5-carboxylate + NADP+ + 2 H2O <=> L-Glutamate + NADPH + H+ (R00708, EC 1.2.1.88). Catalysed by RHH-type transcriptional regulator, proline utilization regulon repressor / proline dehydrogenase / delta 1-pyrroline-5-carboxylate dehydrogenase: putA.
- L-Alanine <=> Pyruvate. L-Alanine + 2-Oxoglutarate <=> Pyruvate + L-Glutamate (R00258, EC 2.6.1.2). Catalysed by alanine-synthesizing transaminase: AB57_1699.
- L-Aspartate <=> Oxaloacetate. L-Aspartate + 2-Oxoglutarate <=> Oxaloacetate + L-Glutamate (R00355, EC 2.6.1.1). Catalysed by aspartate aminotransferase: AB57_2951.
- L-Aspartate => Oxaloacetate. L-Aspartate + H2O + Oxygen <=> Oxaloacetate + Ammonia + Hydrogen peroxide (R00357, EC 1.4.3.16). Catalysed by L-aspartate oxidase: AB57_2967.
- L-Asparagine => L-Aspartate. L-Asparagine + H2O <=> L-Aspartate + Ammonia (R00485, EC 3.5.1.1, 3.5.1.38). Catalysed by L-asparaginase: AB57_0503; glutamin-(asparagin-)ase: AB57_1697.
- L-Aspartate => Fumarate. L-Aspartate <=> Fumarate + Ammonia (R00490, EC 4.3.1.1). Catalysed by aspartate ammonia-lyase: aspA (AB57_1955).
- L-Aspartate => N6-(1,2-Dicarboxyethyl)-AMP. GTP + IMP + L-Aspartate <=> GDP + Orthophosphate + N6-(1,2-Dicarboxyethyl)-AMP (R01135, EC 6.3.4.4). Catalysed by adenylosuccinate synthase: AB57_1315.
- N6-(1,2-Dicarboxyethyl)-AMP => Fumarate. N6-(1,2-Dicarboxyethyl)-AMP <=> Fumarate + AMP (R01083, EC 4.3.2.2). Catalysed by adenylosuccinate lyase: AB57_2868.
- L-Aspartate => N-Carbamoyl-L-aspartate. Carbamoyl phosphate + L-Aspartate <=> Orthophosphate + N-Carbamoyl-L-aspartate (R01397, EC 2.1.3.2). Catalysed by aspartate carbamoyltransferase catalytic subunit: AB57_1327.
- L-Aspartate => N-(L-Arginino)succinate. ATP + L-Citrulline + L-Aspartate <=> AMP + Diphosphate + N-(L-Arginino)succinate (R01954, EC 6.3.4.5). Catalysed by argininosuccinate synthase: AB57_1152.
- N-(L-Arginino)succinate => Fumarate. N-(L-Arginino)succinate <=> Fumarate + L-Arginine (R01086, EC 4.3.2.1). Catalysed by argininosuccinate lyase: AB57_0347.

[Compounds on the reference map, across all species]
Ammonia; Pyruvate; L-Glutamate; 2-Oxoglutarate; Oxaloacetate; L-Alanine; Succinate; L-Aspartate; L-Glutamine; Fumarate; L-Asparagine; Citrate; Carbamoyl phosphate; Succinate semialdehyde; 4-Aminobutanoate; D-Glucosamine 6-phosphate; D-Aspartate; N-Carbamoyl-L-aspartate; 2-Oxoglutaramate; N-Acetyl-L-aspartate; 2-Oxosuccinamate; 5-Phosphoribosylamine; N-(L-Arginino)succinate; N6-(1,2-Dicarboxyethyl)-AMP; (S)-1-Pyrroline-5-carboxylate; N-Acetylaspartylglutamate; beta-Citryl-L-glutamate; N-Acetylaspartylglutamylglutamate

[Related pathways]
- Glycolysis / Gluconeogenesis; Citrate cycle (TCA cycle); Arginine biosynthesis; Purine metabolism; Pyrimidine metabolism; Glycine, serine and threonine metabolism; Monobactam biosynthesis; Lysine biosynthesis; Arginine and proline metabolism; Histidine metabolism; beta-Alanine metabolism; Cyanoamino acid metabolism; D-Amino acid metabolism; Glutathione metabolism; Amino sugar and nucleotide sugar metabolism; Pyruvate metabolism; Glyoxylate and dicarboxylate metabolism; Butanoate metabolism; C5-Branched dibasic acid metabolism; Nicotinate and nicotinamide metabolism; Pantothenate and CoA biosynthesis; Porphyrin metabolism; Nitrogen metabolism
